AGORA2 Oscillibacter sp KLE 1728: Purine synthesis
Organism: Oscillibacter sp KLE 1728
11 reactions and 9 genes.
Reactions are grouped by the subsystem they have in other AGORA2 strains.

1. adenylsuccinate lyase (ADSL1r), EC 4.3.2.2
   N6-(1,2-Dicarboxyethyl)-AMP ⇌ AMP + Fumarate  (cytoplasm)
   Genes: HMPREF1545_RS15405

2. adenylosuccinate lyase (ADSL2r), EC 4.3.2.2
   (S)-2-[5-Amino-1-(5-phospho-D-ribosyl)imidazole-4-carboxamido]succinate ⇌ 5-Amino-1-(5-Phospho-D-ribosyl)imidazole-4-carboxamide + Fumarate  (cytoplasm)
   Genes: HMPREF1545_RS15405

3. Phosphoribosylaminoimidazolecarboxamide Formyltransferase (AICART), EC 2.1.2.3
   10-Formyltetrahydrofolate + 5-Amino-1-(5-Phospho-D-ribosyl)imidazole-4-carboxamide ⇌ 5-Formamido-1-(5-phospho-D-ribosyl)imidazole-4-carboxamide + 5,6,7,8-Tetrahydrofolate  (cytoplasm)
   Genes: HMPREF1545_RS08635 and HMPREF1545_RS08635

4. IMP Cyclohydrolase (IMPC), EC 2.1.2.3, 3.5.4.10
   H2O + IMP ⇌ 5-Formamido-1-(5-phospho-D-ribosyl)imidazole-4-carboxamide  (cytoplasm)
   Genes: HMPREF1545_RS08635 and HMPREF1545_RS08635

5. Glutamine Phosphoribosyldiphosphate Amidotransferase (GLUPRT), EC 2.4.2.14
   L-glutamine + H2O + 5-Phospho-alpha-D-ribose 1-diphosphate → L-glutamate + Diphosphate + 5-Phospho-beta-D-ribosylamine  (cytoplasm)
   Genes: HMPREF1545_RS08615

6. phosphoribosylglycinamide synthetase (PRAGS), EC 6.3.4.13
   ATP + Glycine + 5-Phospho-beta-D-ribosylamine → ADP + N1-(5-Phospho-D-ribosyl)glycinamide + H+ + phosphate  (cytoplasm)
   Genes: HMPREF1545_RS08640

7. phosphoribosylglycinamide formyltransferase, irreversible (GARFTi), EC 2.1.2.2
   10-Formyltetrahydrofolate + N1-(5-Phospho-D-ribosyl)glycinamide → N2-Formyl-N1-(5-phospho-D-ribosyl)glycinamide + H+ + 5,6,7,8-Tetrahydrofolate  (cytoplasm)
   Genes: HMPREF1545_RS08625

8. Phosphoribosylformylglycinamidine Synthase (PRFGS), EC 6.3.5.3
   ATP + N2-Formyl-N1-(5-phospho-D-ribosyl)glycinamide + L-glutamine + H2O → ADP + 2-(Formamido)-N1-(5-phospho-D-ribosyl)acetamidine + L-glutamate + H+ + phosphate  (cytoplasm)
   Genes: HMPREF1545_RS08645 and unknown gene and HMPREF1545_RS08645

9. phosphoribosylaminoimidazole synthase (PRAIS), EC 6.3.3.1
   ATP + 2-(Formamido)-N1-(5-phospho-D-ribosyl)acetamidine → ADP + 5-amino-1-(5-phospho-D-ribosyl)imidazole + 2 H+ + phosphate  (cytoplasm)
   Genes: HMPREF1545_RS08620

10. Phosphoribosylaminoimidazole carboxylase (AIRC4), EC 4.1.1.21
   5-amino-1-(5-phospho-D-ribosyl)imidazole + ATP + Bicarbonate → 5-amino-1-(5-phospho-D-ribosyl)imidazole-4-carboxylate + ADP + H+ + phosphate  (cytoplasm)
   Genes: unknown gene and HMPREF1545_RS08605

11. phosphoribosylaminoimidazolesuccinocarboxamide synthase (PRASCSi), EC 6.3.2.6
   5-amino-1-(5-phospho-D-ribosyl)imidazole-4-carboxylate + L-aspartate + ATP → (S)-2-[5-Amino-1-(5-phospho-D-ribosyl)imidazole-4-carboxamido]succinate + ADP + H+ + phosphate  (cytoplasm)
   Genes: HMPREF1545_RS08610

Genes: HMPREF1545_RS15405, HMPREF1545_RS08635, HMPREF1545_RS08605, HMPREF1545_RS08625, HMPREF1545_RS08615, HMPREF1545_RS08640, HMPREF1545_RS08620, HMPREF1545_RS08610, HMPREF1545_RS08645